One subsystem of AGORA2 Shigella flexneri 4343 70, a genome-scale metabolic model of Shigella flexneri 4343 70, version 2.01: 7 reactions and 7 genes.

- 2-Dehydro-3-deoxy-D-galactonate + ATP → 2-Dehydro-3-deoxy-D-galactonate 6-phosphate + ADP + H+ in the cytosol. 2-dehydro-3-deoxygalactonokinase (EC 2.7.1.58), encoded by SF434370_RS03010. MetaNetX MNXR33792.
- 2-Dehydro-3-deoxy-D-galactonate 6-phosphate ⇌ Glyceraldehyde 3-phosphate + Pyruvate in the cytosol. 2-dehydro-3-deoxy-6-phosphogalactonate aldolase (EC 4.1.2.21), encoded by SF434370_RS03015. MetaNetX MNXR55208.
- ATP + D-Galactose → ADP + D-galactopyranose 1-phosphate + H+ in the cytosol. Galactokinase (EC 2.7.1.6), encoded by SF434370_RS15955. MetaNetX MNXR32659.
- D-galactopyranose 1-phosphate + H+ + UTP ⇌ Diphosphate + UDP-D-galactose(2-) in the cytosol. Galactose-1-Phosphate Uridylyltransferase (EC 2.7.7.10, 2.7.7.64), encoded by SF434370_RS15960. Rhea 14212; KEGG R00502; MetaNetX MNXR100014.
- UDPglucose ⇌ UDP-D-galactose(2-) in the cytosol. UDPglucose 4-Epimerase (EC 5.1.3.2), encoded by SF434370_RS15965. KEGG R00291; MetaNetX MNXR105057.
- D-Glucose 1-phosphate + H+ + UTP ⇌ Diphosphate + UDPglucose in the cytosol. UTP-Glucose-1-Phosphate Uridylyltransferase (EC 2.7.7.9), encoded by SF434370_RS12590. MetaNetX MNXR69105.
- Galactitol 1-phosphate + NAD+ ⇌ H+ + NADH + D-Tagatose 6-phosphate in the cytosol. Galactitol-1-phosphate dehydrogenase (EC 1.1.1.251), encoded by SF434370_RS11755. MetaNetX MNXR2713.

Subsystem: Galactose metabolism